A KEGG organism pathway
Organism: Corynebacterium lujinxingii (Prokaryotes > Bacteria > Actinomycetota > Corynebacterium)
The steps and any description are KEGG's general ones. This genome's genes are matched to them by orthology.

Reaction sequence 1
Step 1: ADP => dADP. dADP + Thioredoxin disulfide + H2O <=> Thioredoxin + ADP (R02017, EC 1.17.4.1). Catalysed by ribonucleoside-diphosphate reductase alpha chain: nrdE (IAU68_09370); ribonucleoside-diphosphate reductase beta chain: nrdF (IAU68_09360).
Step 2: dADP <=> dATP. ATP + dADP <=> ADP + dATP (R01137, EC 2.7.4.6). Catalysed by nucleoside-diphosphate kinase: ndk (IAU68_08965).
Step 3: New starting compound: GDP => dGDP. dGDP + Thioredoxin disulfide + H2O <=> GDP + Thioredoxin (R02019, EC 1.17.4.1). Catalysed by ribonucleoside-diphosphate reductase alpha chain: nrdE; ribonucleoside-diphosphate reductase beta chain: nrdF.
Step 4: dGDP <=> dGTP. ATP + dGDP <=> ADP + dGTP (R01857, EC 2.7.4.6). Catalysed by nucleoside-diphosphate kinase: ndk.
Step 5: New starting compound: CDP => dCDP. dCDP + Thioredoxin disulfide + H2O <=> Thioredoxin + CDP (R02024, EC 1.17.4.1). Catalysed by ribonucleoside-diphosphate reductase alpha chain: nrdE; ribonucleoside-diphosphate reductase beta chain: nrdF.
Step 6: dCDP <=> dCTP. ATP + dCDP <=> ADP + dCTP (R02326, EC 2.7.4.6). Catalysed by nucleoside-diphosphate kinase: ndk.
Step 7: New starting compound: UDP <=> dUDP. dUDP + Thioredoxin disulfide + H2O <=> Thioredoxin + UDP (R02018, EC 1.17.4.1). Catalysed by ribonucleoside-diphosphate reductase alpha chain: nrdE; ribonucleoside-diphosphate reductase beta chain: nrdF.
Step 8: dUDP <=> dUTP. ATP + dUDP <=> ADP + dUTP (R02331, EC 2.7.4.6). Catalysed by nucleoside-diphosphate kinase: ndk.

Reaction sequence 2
Step 1: UDP <=> dUDP. Reaction R02018 (nrdE, nrdF), as in step 7 of reaction sequence 1.
Step 2: dUDP <=> dUTP. Reaction R02331 (ndk), as in step 8 of reaction sequence 1.
Step 3: dUTP => dUMP. dUTP + H2O <=> dUMP + Diphosphate (R02100, EC 3.6.1.23). Catalysed by dUTP diphosphatase: dut (IAU68_06675).
Step 4: dUMP => dTMP. dUMP + 5,10-Methylenetetrahydrofolate <=> Dihydrofolate + dTMP (R02101, EC 2.1.1.45). Catalysed by thymidylate synthase: IAU68_03045. Alternatively: 5,10-Methylenetetrahydrofolate + dUMP + NADPH + H+ <=> Tetrahydrofolate + dTMP + NADP+ (R06613, EC 2.1.1.148). Catalysed by thymidylate synthase (FAD): IAU68_07305.
Step 5: dTMP => dTDP. ATP + dTMP <=> ADP + dTDP (R02094, EC 2.7.4.9). Catalysed by dTMP kinase: IAU68_02405.
Step 6: dTDP <=> dTTP. ATP + dTDP <=> ADP + dTTP (R02093, EC 2.7.4.6). Catalysed by nucleoside-diphosphate kinase: ndk.

Reaction sequence 3
Step 1: IMP => Xanthosine 5'-phosphate. IMP + NAD+ + H2O <=> Xanthosine 5'-phosphate + NADH + H+ (R01130, EC 1.1.1.205). Catalysed by IMP dehydrogenase: guaB (IAU68_01995), IAU68_02000.
Step 2: Xanthosine 5'-phosphate => GMP. ATP + Xanthosine 5'-phosphate + Ammonia <=> AMP + Diphosphate + GMP (R01230, EC 6.3.5.2). Catalysed by GMP synthase (glutamine-hydrolysing): guaA (IAU68_02010), IAU68_06085. Alternatively: ATP + Xanthosine 5'-phosphate + L-Glutamine + H2O <=> AMP + Diphosphate + GMP + L-Glutamate (R01231, EC 6.3.5.2). Catalysed by GMP synthase (glutamine-hydrolysing): guaA, IAU68_06085.
Step 3: GMP <=> GDP. ATP + GMP <=> ADP + GDP (R00332, EC 2.7.4.8). Catalysed by guanylate kinase: gmk (IAU68_06330).
Step 4: GDP <=> GTP. ATP + GDP <=> ADP + GTP (R00330, EC 2.7.4.6). Catalysed by nucleoside-diphosphate kinase: ndk.

Reaction sequence 4
Step 1: IMP => N6-(1,2-Dicarboxyethyl)-AMP. GTP + IMP + L-Aspartate <=> GDP + Orthophosphate + N6-(1,2-Dicarboxyethyl)-AMP (R01135, EC 6.3.4.4). Catalysed by adenylosuccinate synthase: IAU68_10225.
Step 2: N6-(1,2-Dicarboxyethyl)-AMP => AMP. N6-(1,2-Dicarboxyethyl)-AMP <=> Fumarate + AMP (R01083, EC 4.3.2.2). Catalysed by adenylosuccinate lyase: IAU68_09715.
Step 3: AMP <=> ADP. ATP + AMP <=> 2 ADP (R00127, EC 2.7.4.3). Catalysed by adenylate kinase: IAU68_01795.
Step 4: ADP <=> ATP. ATP + NDP <=> ADP + Nucleoside triphosphate (R00331, EC 2.7.4.6). Catalysed by nucleoside-diphosphate kinase: ndk.

Reaction sequence 5 (genes listed for only part of it)
Step 1: AMP => IMP. Reaction R00181. No gene is listed for this step.
Step 2: IMP => Inosine. IMP + H2O <=> Inosine + Orthophosphate (R01126, EC 3.1.3.5). Catalysed by 5'-nucleotidase: IAU68_04325, IAU68_06495; 5'-nucleotidase: IAU68_08355.
Step 3: From the substrate of step 1: AMP => Adenosine. AMP + H2O <=> Adenosine + Orthophosphate (R00183, EC 3.1.3.5). Catalysed by 5'-nucleotidase: IAU68_04325, IAU68_06495; 5'-nucleotidase: IAU68_08355.
Step 4: Adenosine => Inosine. Adenosine + H2O <=> Inosine + Ammonia (R01560, EC 3.5.4.4). Catalysed by purine-nucleoside/S-methyl-5'-thioadenosine phosphorylase / adenosine deaminase: pgeF (IAU68_07930).
Step 5: Inosine <=> Hypoxanthine. Inosine + Orthophosphate <=> Hypoxanthine + alpha-D-Ribose 1-phosphate (R01863, EC 2.4.2.1). Catalysed by purine-nucleoside/S-methyl-5'-thioadenosine phosphorylase / adenosine deaminase: pgeF.
Step 6: Hypoxanthine => Xanthine. Reaction R01768 or R01769. No gene is listed for this step.
Step 7: Xanthine => Urate. Reaction R02103 or R02107. No gene is listed for this step.

Reaction sequence 6 (genes listed for only part of it)
Step 1: UMP <=> UDP. ATP + UMP <=> ADP + UDP (R00158, EC 2.7.4.22). Catalysed by uridylate kinase: IAU68_07540.
Step 2: UDP <=> UTP. ATP + UDP <=> ADP + UTP (R00156, EC 2.7.4.6). Catalysed by nucleoside-diphosphate kinase: ndk.
Step 3: UTP => CTP. Reaction R00571 or R00573. No gene is listed for this step.
Step 4: CTP <=> CDP. ATP + CDP <=> ADP + CTP (R00570, EC 2.7.4.6). Catalysed by nucleoside-diphosphate kinase: ndk.

Reaction sequence 7 (genes listed for only part of it)
Step 1: GMP => Guanosine. GMP + H2O <=> Guanosine + Orthophosphate (R01227, EC 3.1.3.5). Catalysed by 5'-nucleotidase: IAU68_04325, IAU68_06495; 5'-nucleotidase: IAU68_08355.
Step 2: Guanosine <=> Guanine. Guanosine + Orthophosphate <=> Guanine + alpha-D-Ribose 1-phosphate (R02147, EC 2.4.2.1). Catalysed by purine-nucleoside/S-methyl-5'-thioadenosine phosphorylase / adenosine deaminase: pgeF.
Step 3: Guanine => Xanthine. Reaction R01676. No gene is listed for this step.
Step 4: Xanthine => Urate. Reaction R02103 or R02107. No gene is listed for this step.

Further reactions
- AMP => Adenine. AMP + H2O <=> Adenine + D-Ribose 5-phosphate (R00182, EC 3.2.2.4). Catalysed by AMP nucleosidase: amn (IAU68_00275).
- Adenine <=> AMP. AMP + Diphosphate <=> Adenine + 5-Phospho-alpha-D-ribose 1-diphosphate (R00190, EC 2.4.2.7). Catalysed by adenine phosphoribosyltransferase: IAU68_06505.
- Hypoxanthine => IMP. IMP + Diphosphate <=> Hypoxanthine + 5-Phospho-alpha-D-ribose 1-diphosphate (R01132, EC 2.4.2.8). Catalysed by hypoxanthine phosphoribosyltransferase: hpt (IAU68_09955).
- dGTP => Deoxyguanosine. dGTP + H2O <=> Deoxyguanosine + Triphosphate (R01856, EC 3.1.5.1). Catalysed by dGTPase: IAU68_08650.
- dGMP => Deoxyguanosine. dGMP + H2O <=> Deoxyguanosine + Orthophosphate (R01968, EC 3.1.3.5). Catalysed by 5'-nucleotidase: IAU68_04325, IAU68_06495; 5'-nucleotidase: IAU68_08355.
- Guanine => GMP. GMP + Diphosphate <=> Guanine + 5-Phospho-alpha-D-ribose 1-diphosphate (R01229, EC 2.4.2.8). Catalysed by hypoxanthine phosphoribosyltransferase: hpt.
- dGMP <=> dGDP. ATP + dGMP <=> ADP + dGDP (R02090, EC 2.7.4.8). Catalysed by guanylate kinase: gmk.
- Uracil => UMP. UMP + Diphosphate <=> Uracil + 5-Phospho-alpha-D-ribose 1-diphosphate (R00966, EC 2.4.2.9). Catalysed by uracil phosphoribosyltransferase: upp (IAU68_02225); pyrimidine operon attenuation protein / uracil phosphoribosyltransferase: pyrR (IAU68_06365).
- UMP => Uridine. UMP + H2O <=> Uridine + Orthophosphate (R00963, EC 3.1.3.5). Catalysed by 5'-nucleotidase: IAU68_04325, IAU68_06495; 5'-nucleotidase: IAU68_08355.
- Uridine => Uracil. Uridine + H2O <=> Uracil + D-Ribose (R01080, EC 3.2.2.3). Catalysed by inosine/uridine nucleosidase: IAU68_08395.
- CMP => Cytidine. CMP + H2O <=> Cytidine + Orthophosphate (R00511, EC 3.1.3.5). Catalysed by 5'-nucleotidase: IAU68_04325, IAU68_06495; 5'-nucleotidase: IAU68_08355.
- CMP <=> CDP. ATP + CMP <=> ADP + CDP (R00512, EC 2.7.4.25). Catalysed by CMP/dCMP kinase: IAU68_05700.
- dUMP => dUDP. ATP + dUMP <=> ADP + dUDP (R02098, EC 2.7.4.9). Catalysed by dTMP kinase: IAU68_02405.
- dUMP => Deoxyuridine. dUMP + H2O <=> Deoxyuridine + Orthophosphate (R02102, EC 3.1.3.5). Catalysed by 5'-nucleotidase: IAU68_04325, IAU68_06495; 5'-nucleotidase: IAU68_08355.
- dCMP => Deoxycytidine. dCMP + H2O <=> Deoxycytidine + Orthophosphate (R01664, EC 3.1.3.5). Catalysed by 5'-nucleotidase: IAU68_04325, IAU68_06495; 5'-nucleotidase: IAU68_08355.
- dCMP <=> dCDP. ATP + dCMP <=> ADP + dCDP (R01665, EC 2.7.4.25). Catalysed by CMP/dCMP kinase: IAU68_05700.
- dCTP => dUTP. dCTP + H2O <=> dUTP + Ammonia (R02325, EC 3.5.4.13). Catalysed by dCTP deaminase: IAU68_10490.
- dTMP => Thymidine. dTMP + H2O <=> Thymidine + Orthophosphate (R01569, EC 3.1.3.5). Catalysed by 5'-nucleotidase: IAU68_04325, IAU68_06495; 5'-nucleotidase: IAU68_08355.
- dTTP => dTMP. dTTP + H2O <=> dTMP + Diphosphate (R11323, EC 3.6.1.-). Catalysed by nucleoside triphosphate pyrophosphatase: maf (IAU68_02280).
- Inosine => Hypoxanthine. Inosine + H2O <=> Hypoxanthine + D-Ribose (R01770, EC 3.2.2.1, 3.2.2.2). Catalysed by purine nucleosidase: IAU68_04675; inosine/uridine nucleosidase: IAU68_08395.
- Adenosine => Adenine. Adenosine + H2O <=> Adenine + D-Ribose (R01245, EC 3.2.2.1). Catalysed by purine nucleosidase: IAU68_04675.
- Adenosine <=> Adenine. Adenosine + Orthophosphate <=> Adenine + alpha-D-Ribose 1-phosphate (R01561, EC 2.4.2.1). Catalysed by purine-nucleoside/S-methyl-5'-thioadenosine phosphorylase / adenosine deaminase: pgeF.
- Xanthine => Xanthosine 5'-phosphate. Xanthosine 5'-phosphate + Diphosphate <=> Xanthine + 5-Phospho-alpha-D-ribose 1-diphosphate (R02142, EC 2.4.2.8). Catalysed by hypoxanthine phosphoribosyltransferase: hpt.
- Xanthosine 5'-phosphate => Xanthosine. Xanthosine 5'-phosphate + H2O <=> Xanthosine + Orthophosphate (R02719, EC 3.1.3.5). Catalysed by 5'-nucleotidase: IAU68_04325, IAU68_06495; 5'-nucleotidase: IAU68_08355.
- Xanthosine => Xanthine. Xanthosine + H2O <=> Xanthine + D-Ribose (R02143, EC 3.2.2.1). Catalysed by purine nucleosidase: IAU68_04675.
- UTP => UMP. UTP + H2O <=> UMP + Diphosphate (R00662, EC 3.6.1.-). Catalysed by nucleoside triphosphate pyrophosphatase: maf.
- CTP => CMP. CTP + H2O <=> CMP + Diphosphate (R00515, EC 3.6.1.-). Catalysed by nucleoside triphosphate pyrophosphatase: maf.
- Guanosine => Guanine. Guanosine + H2O <=> Guanine + D-Ribose (R01677, EC 3.2.2.1). Catalysed by purine nucleosidase: IAU68_04675.
- XTP => Xanthosine 5'-phosphate. XTP + H2O <=> Xanthosine 5'-phosphate + Diphosphate (R02720, EC 3.6.1.66). Catalysed by XTP/dITP diphosphohydrolase: rdgB (IAU68_09300).
- dIDP <=> dITP. ATP + dIDP <=> ADP + dITP (R03530, EC 2.7.4.6). Catalysed by nucleoside-diphosphate kinase: ndk.
- dITP => 2'-Deoxyinosine 5'-phosphate. dITP + H2O <=> 2'-Deoxyinosine 5'-phosphate + Diphosphate (R03531, EC 3.6.1.66). Catalysed by XTP/dITP diphosphohydrolase: rdgB.
- 2'-Deoxyinosine 5'-phosphate => Deoxyinosine. 2'-Deoxyinosine 5'-phosphate + H2O <=> Deoxyinosine + Orthophosphate (R12958, EC 3.1.3.5). Catalysed by 5'-nucleotidase: IAU68_04325, IAU68_06495; 5'-nucleotidase: IAU68_08355.
- IDP <=> ITP. ATP + IDP <=> ADP + ITP (R00722, EC 2.7.4.6). Catalysed by nucleoside-diphosphate kinase: ndk.
- dAMP <=> dADP. ATP + dAMP <=> ADP + dADP (R01547, EC 2.7.4.3). Catalysed by adenylate kinase: IAU68_01795.
- dAMP => Deoxyadenosine. dAMP + H2O <=> Deoxyadenosine + Orthophosphate (R02088, EC 3.1.3.5). Catalysed by 5'-nucleotidase: IAU68_04325, IAU68_06495; 5'-nucleotidase: IAU68_08355.

This pathway is Nucleotide metabolism - Corynebacterium lujinxingii.
KEGG pathway cluj01232
Class: Pathway map

Modules complete in this genome
- Adenine ribonucleotide biosynthesis, IMP => ADP,ATP (M00049)
- Guanine ribonucleotide biosynthesis, IMP => GDP,GTP (M00050)
- Deoxyribonucleotide biosynthesis, ADP/GDP/CDP/UDP => dATP/dGTP/dCTP/dUTP (M00053)
- Pyrimidine deoxyribonucleotide biosynthesis, UDP => dTTP (M00938)
